Alanine, aspartate and glutamate metabolism in Staphylococcus xylosus
Subsystem of KBase model GCF_000706685.1, a genome-scale metabolic model of Staphylococcus xylosus. It holds 15 reactions and 17 genes.
The model file names no subsystems; reactions are grouped by the subsystem or pathway that their identifiers have in BiGG, VMH, KEGG or MetaCyc, so a group may be only a fragment of its pathway.

- L-Alanine + Glyoxalate ⇌ Pyruvate + Glycine in the cytosol. L-Alanine:glyoxylate aminotransferase (EC 2.6.1.44), encoded by BE24_RS13090.
- H2O + NAD + L-Alanine ⇌ NADH + NH3 + Pyruvate + H+ in the cytosol. L-Alanine:NAD+ oxidoreductase (deaminating) (EC 1.4.1.1), encoded by BE24_RS05915.
- 2 H2O + NAD + 1-Pyrroline-5-carboxylate ⇌ NADH + L-Glutamate + H+ in the cytosol. (S)-1-pyrroline-5-carboxylate:NAD+ oxidoreductase (EC 1.5.1.12), encoded by BE24_RS10075.
- L-Glutamine + D-fructose-6-phosphate ⇌ L-Glutamate + D-Glucosamine phosphate in the cytosol. L-glutamine:D-fructose-6-phosphate isomerase (deaminating) (EC 2.6.1.16), encoded by BE24_RS07975.
- H2O + NAD + L-Glutamate ⇌ NADH + NH3 + 2-Oxoglutarate + H+ in the cytosol. L-Glutamate:NAD+ oxidoreductase (deaminating) (EC 1.4.1.2, 1.4.1.3, 1.4.1.4), encoded by BE24_RS02095 and BE24_RS00395.
- 2-Oxoglutarate + GABA ⇌ L-Glutamate + 4-Oxobutanoate in the cytosol. 4-Aminobutanoate:2-oxoglutarate aminotransferase (EC 2.6.1.19), encoded by BE24_RS10655.
- ATP + NH3 + L-Glutamate → ADP + Phosphate + L-Glutamine + H+ in the cytosol. L-Glutamate:ammonia ligase (ADP-forming) (EC 6.3.1.2), encoded by BE24_RS03700.
- NADP + 2 L-Glutamate ⇌ NADPH + 2-Oxoglutarate + L-Glutamine + H+ in the cytosol. L-Glutamate:NADP+ oxidoreductase (transaminating) (EC 1.4.1.13), encoded by BE24_RS13215 and BE24_RS13210.
- 2-Oxoglutarate + L-Aspartate ⇌ L-Glutamate + Oxaloacetate in the cytosol. L-Aspartate:2-oxoglutarate aminotransferase (EC 2.6.1.1), encoded by BE24_RS01110 and BE24_RS07300.
- L-Glutamate + H+ → CO2 + GABA in the cytosol. L-glutamate 1-carboxy-lyase (4-aminobutanoate-forming) (EC 4.1.1.15), no gene assigned.
- H2O + ATP + L-Aspartate + L-Glutamine → PPi + AMP + L-Glutamate + 2 H+ + L-Asparagine in the cytosol. L-aspartate:L-glutamine amido-ligase (AMP-forming) (EC 6.3.5.4), no gene assigned.
- H2O + L-Asparagine → NH3 + L-Aspartate in the cytosol. L-Asparagine amidohydrolase (EC 3.5.1.1, 3.5.1.38), encoded by BE24_RS04585.
- ATP + L-Aspartate + Citrulline ⇌ PPi + AMP + 2 H+ + L-Argininosuccinate in the cytosol. L-Citrulline:L-aspartate ligase (AMP-forming) (EC 6.3.4.5), encoded by BE24_RS02110.
- L-Argininosuccinate ⇌ L-Arginine + Fumarate in the cytosol. 2-(Nomega-L-arginino)succinate arginine-lyase (fumarate-forming) (EC 4.3.2.1), encoded by BE24_RS02105 and BE24_RS11570.
- H2O + NADP + 4-Oxobutanoate → NADPH + Succinate + 2 H+ in the cytosol. Succinate-semialdehyde:NADP+ oxidoreductase (EC 1.2.1.16, 1.2.1.79), encoded by BE24_RS11160.